Transport, Outer Membrane Porin in an organism or community that the file does not name
Subsystem of SRR9220435.asm1 (Gibbons-Lab/2021_microbiome_course_data), a genome-scale metabolic model of an organism or community that the file does not name. It holds 78 reactions and 1 gene.
The model file names no subsystems; reactions are grouped by the subsystem or pathway that their identifiers have in BiGG, VMH, KEGG or MetaCyc, so a group may be only a fragment of its pathway.

- 3 AMP [extracellular space] ⇌ 3 AMP [periplasm]. 3AMP transport via diffusion (extracellular to periplasm), no gene assigned. MetaNetX MNXR94857.
- 3 CMP [extracellular space] ⇌ 3 CMP [periplasm]. 3CMP transport via diffusion (extracellular to periplasm), no gene assigned. MetaNetX MNXR94861.
- Guanosine 3 phosphate [extracellular space] ⇌ Guanosine 3 phosphate [periplasm]. 3GMP transport via diffusion (extracellular to periplasm), no gene assigned. MetaNetX MNXR94868.
- 3 UMP [extracellular space] ⇌ 3 UMP [periplasm]. 3UMP transport via diffusion (extracellular to periplasm), no gene assigned. MetaNetX MNXR94983.
- 5-Dehydro-D-gluconate [extracellular space] ⇌ 5-Dehydro-D-gluconate [periplasm]. 5-Dehydro-D-gluconate transport via diffusion (extracellular to periplasm), no gene assigned. MetaNetX MNXR95067.
- 4-Aminobutanoate [extracellular space] ⇌ 4-Aminobutanoate [periplasm]. 4-aminobutyrate transport via diffusion (extracellular to periplasm), no gene assigned. Rhea 35035, 35036; MetaNetX MNXR94993.
- N-Acetyl-D-glucosamine [extracellular space] ⇌ N-Acetyl-D-glucosamine [periplasm]. N-Acetyl-D-glucosamine transport via diffusion (extracellular to periplasm), no gene assigned. MetaNetX MNXR95252.
- Adenine [extracellular space] ⇌ Adenine [periplasm]. Adenine transport via diffusion (extracellular to periplasm), no gene assigned. MetaNetX MNXR95445.
- 2-Oxoglutarate [extracellular space] ⇌ 2-Oxoglutarate [periplasm]. Alpha-ketoglutarate transport via diffusion (extracellular to periplasm), no gene assigned. MetaNetX MNXR95663.
- D-Alanyl-D-alanine [extracellular space] ⇌ D-Alanyl-D-alanine [periplasm]. D-alanyl-D-alanine (DalaDala) transport via diffusion (extracellular to periplasm), no gene assigned. MetaNetX MNXR95679.
- L-Alanine [extracellular space] ⇌ L-Alanine [periplasm]. L-alanine transport via diffusion (extracellular to periplasm), no gene assigned. MetaNetX MNXR95706.
- N-Acetyl-D-glucosamine(anhydrous)N-Acetylmuramic acid [extracellular space] ⇌ N-Acetyl-D-glucosamine(anhydrous)N-Acetylmuramic acid [periplasm]. GlcNAc-anhMurNAc transport via diffusion (extracellular to periplasm), no gene assigned. MetaNetX MNXR95839.
- L-Arginine [extracellular space] ⇌ L-Arginine [periplasm]. L-arginine transport via diffusion (extracellular to periplasm), no gene assigned. Rhea 32143, 32144; MetaNetX MNXR95951.
- Beta-Alanine [extracellular space] ⇌ Beta-Alanine [periplasm]. Beta-alanine transport via diffusion (extracellular to periplasm), no gene assigned. MetaNetX MNXR95682.
- Calcium [extracellular space] ⇌ Calcium [periplasm]. Calcium (Ca+2) transport via diffusion (extracellular to periplasm) (EC 3.6.3.8), no gene assigned. Rhea 29671, 29672; MetaNetX MNXR96436.
- Cadmium [extracellular space] ⇌ Cadmium [periplasm]. Cadmium (Cd+2) transport via diffusion (extracellular to periplasm), no gene assigned. Rhea 28707, 28708; MetaNetX MNXR96499.
- Choline [extracellular space] ⇌ Choline [periplasm]. Choline transport via diffusion (extracellular to periplasm), no gene assigned. Rhea 32751, 32752; MetaNetX MNXR96693.
- N,N'-diacetylchitobiose [extracellular space] ⇌ N,N'-diacetylchitobiose [periplasm]. Chitobiose transport via diffusion (extracellular to periplasm), no gene assigned. MetaNetX MNXR138171.
- Citrate [extracellular space] ⇌ Citrate [periplasm]. Citrate transport via diffusion (extracellular to periplasm), no gene assigned. Rhea 33183, 33184; MetaNetX MNXR96756.
- Cellobiose [extracellular space] ⇌ Cellobiose [periplasm]. Cellobiose transport transport via diffusion extracellular to periplasm, no gene assigned. MetaNetX MNXR96760.
- Chloride [extracellular space] ⇌ Chloride [periplasm]. Chloride (Cl-1) transport via diffusion (extracellular to periplasm), no gene assigned. Rhea 29823, 29824; MetaNetX MNXR96797.
- Chloramphenicol [extracellular space] ⇌ Chloramphenicol [periplasm]. Chloramphenicol transport via diffusion (extracellular to periplasm), no gene assigned. Rhea 35287, 35288; MetaNetX MNXR96808.
- CO2 [extracellular space] ⇌ CO2 [periplasm]. CO2 transport via diffusion (extracellular to periplasm), spontaneous (no gene). MetaNetX MNXR96810.
- L-Carnitine [extracellular space] ⇌ L-Carnitine [periplasm]. L-carnitine transport via diffusion (extracellular to periplasm), no gene assigned. Rhea 34959, 34960; MetaNetX MNXR96906.
- Decanoate (n-C10:0) [extracellular space] ⇌ Decanoate (n-C10:0) [periplasm]. Decanoate transport via diffusion (extracellular to periplasm), no gene assigned. MetaNetX MNXR97181.
- D-Serine [extracellular space] ⇌ D-Serine [periplasm]. D-serine transport via diffusion (extracellular to periplasm), no gene assigned. Rhea 29455, 29456; MetaNetX MNXR97799.
- Ethanolamine [extracellular space] ⇌ Ethanolamine [periplasm]. Ethanolamine transport via diffusion (extracellular), no gene assigned. Rhea 32747, 32748; MetaNetX MNXR97974.
- Fe2+ [extracellular space] ⇌ Fe2+ [periplasm]. Iron (II) transport via diffusion (extracellular to periplasm), no gene assigned. Rhea 28486, 28487; MetaNetX MNXR99505.
- Iron (Fe3+) [extracellular space] ⇌ Iron (Fe3+) [periplasm]. Iron (III) transport via diffusion (extracellular to periplasm), no gene assigned. Rhea 34971, 34972; MetaNetX MNXR99522.
- D-Glucose 1-phosphate [extracellular space] ⇌ D-Glucose 1-phosphate [periplasm]. D-glucose 1-phosphate transport via diffusion, no gene assigned. MetaNetX MNXR99849.
- Sn-Glycero-3-phosphocholine [extracellular space] ⇌ Sn-Glycero-3-phosphocholine [periplasm]. Glycero-3-phosphocholine transport via diffusion (extracellular to periplasm), no gene assigned. Rhea 32911, 32912; MetaNetX MNXR99874.
- Sn-Glycero-3-phosphoethanolamine [extracellular space] ⇌ Sn-Glycero-3-phosphoethanolamine [periplasm]. Glycero-3-phosphoethanolamine transport via diffusion (extracellular to periplasm), no gene assigned. MetaNetX MNXR99884.
- Sn-Glycero-3-phospho-1-inositol [extracellular space] ⇌ Sn-Glycero-3-phospho-1-inositol [periplasm]. Glycero-3-phospho-1-inositol transport via diffusion (extracellular to periplasm), no gene assigned. Rhea 32915, 32916; MetaNetX MNXR99888.
- D-Gluconate [extracellular space] ⇌ D-Gluconate [periplasm]. D-gluconate transport via diffusion (extracellular to periplasm), no gene assigned. MetaNetX MNXR100210.
- L-Glutamine [extracellular space] ⇌ L-Glutamine [periplasm]. L-glutamine transport via diffusion (extracellular to periplasm), no gene assigned. MetaNetX MNXR100259.
- Glycine betaine [extracellular space] ⇌ Glycine betaine [periplasm]. Glycine betaine transport via diffusion (extracellular to periplasm), no gene assigned. Rhea 28943, 28944; MetaNetX MNXR100317.
- Glycerol 2-phosphate [extracellular space] ⇌ Glycerol 2-phosphate [periplasm]. Glycerol-2-phosphate transport via diffusion (extracellular to periplasm), no gene assigned. MetaNetX MNXR100319.
- H2O [extracellular space] ⇌ H2O [periplasm]. H2O transport via diffusion (extracellular to periplasm), spontaneous (no gene). Rhea 29667, 29668; MetaNetX MNXR98641.
- L-Histidine [extracellular space] ⇌ L-Histidine [periplasm]. L-histidine transport via diffusion (extracellular to periplasm), no gene assigned. MetaNetX MNXR100649.
- Hexanoate (n-C6:0) [extracellular space] ⇌ Hexanoate (n-C6:0) [periplasm]. Hexanoate transport via diffusion (extracellular to periplasm), no gene assigned. MetaNetX MNXR100750.
- L-Idonate [extracellular space] ⇌ L-Idonate [periplasm]. L-idonate transport via diffusion (extracellular to periplasm), no gene assigned. MetaNetX MNXR100804.
- L-Isoleucine [extracellular space] ⇌ L-Isoleucine [periplasm]. L-isoleucine transport via diffusion (extracellular to periplasm), no gene assigned. MetaNetX MNXR100824.
- L-alanine-L-glutamate [extracellular space] ⇌ L-alanine-L-glutamate [periplasm]. L-alanyl-L-glutamate transport via diffusion (extracellular to periplasm), no gene assigned. Rhea 35135, 35136; MetaNetX MNXR101005.
- L-Lysine [extracellular space] ⇌ L-Lysine [periplasm]. L-lysine transport via diffusion (extracellular to periplasm), no gene assigned. MetaNetX MNXR101269.
- D-Mannose [extracellular space] ⇌ D-Mannose [periplasm]. D-mannose transport via diffusion (extracellular to periplasm), no gene assigned. MetaNetX MNXR101402.
- Methanol [extracellular space] ⇌ Methanol [periplasm]. Methanol transport via diffusion (extracellular to periplasm), spontaneous (no gene). Rhea 34871, 34872; MetaNetX MNXR101464.
- D-Methionine [extracellular space] ⇌ D-Methionine [periplasm]. D-methionine transport via diffusion (extracellular to periplasm), no gene assigned. Rhea 34911, 34912; MetaNetX MNXR101473.
- L-Methionine [extracellular space] ⇌ L-Methionine [periplasm]. L-methionine transport via diffusion (extracellular to periplasm), no gene assigned. MetaNetX MNXR101493.
- Magnesium [extracellular space] ⇌ Magnesium [periplasm]. Magnesium (Mg+2) transport via diffusion (extracellular to periplasm), no gene assigned. Rhea 29827, 29828; MetaNetX MNXR101507.
- S-Methyl-L-methionine [extracellular space] ⇌ S-Methyl-L-methionine [periplasm]. S-methyl-L-methionine transport via diffusion (extracellular to periplasm), no gene assigned. MetaNetX MNXR101659.
- Ammonium [extracellular space] ⇌ Ammonium [periplasm]. Ammonia transport via diffusion (extracellular to periplasm), spontaneous (no gene). Rhea 28747, 28748; MetaNetX MNXR101950.
- Nickel [extracellular space] ⇌ Nickel [periplasm]. Nickel transport via diffusion (extracellular to periplasm), no gene assigned. Rhea 29831, 29832; MetaNetX MNXR101958.
- NMN [extracellular space] ⇌ NMN [periplasm]. NMN transport via diffusion (extracellular to periplasm), no gene assigned. Rhea 28482, 28483; MetaNetX MNXR101972.
- Nitrate [extracellular space] ⇌ Nitrate [periplasm]. Nitrate transport via diffusion (extracellular to periplasm), no gene assigned. Rhea 34923, 34924; MetaNetX MNXR101992.
- O2 [extracellular space] ⇌ O2 [periplasm]. Oxygen transport via diffusion (extracellular to periplasm), spontaneous (no gene). MetaNetX MNXR102090.
- Octanoate (n-C8:0) [extracellular space] ⇌ Octanoate (n-C8:0) [periplasm]. Octanoate transport via diffusion (extracellular to periplasm), no gene assigned. Rhea 29759, 29760; MetaNetX MNXR99126.
- Ornithine [extracellular space] ⇌ Ornithine [periplasm]. Ornithine transport via diffusion (extracellular to periplasm), no gene assigned. MetaNetX MNXR102223.
- Phenylacetaldehyde [extracellular space] ⇌ Phenylacetaldehyde [periplasm]. Phenethylacetaldehyde transport via diffusion (extracellular to periplasm), no gene assigned. MetaNetX MNXR102312.
- Phenethylamine [extracellular space] ⇌ Phenethylamine [periplasm]. Phenethylamine transport via diffusion (extracellular to periplasm), no gene assigned. Rhea 29743, 29744; MetaNetX MNXR102462.
- Propionate (n-C3:0) [extracellular space] ⇌ Propionate (n-C3:0) [periplasm]. Propionate transport via diffusion, no gene assigned. MetaNetX MNXR103094.
- L-Proline [extracellular space] ⇌ L-Proline [periplasm]. L-proline transport via diffusion (extracellular to periplasm), no gene assigned. MetaNetX MNXR103213.
- O-Phospho-L-serine [extracellular space] ⇌ O-Phospho-L-serine [periplasm]. Phospho-L-serine transport via diffusion (extracellular to periplasm), no gene assigned. MetaNetX MNXR103246.
- Putrescine [extracellular space] ⇌ Putrescine [periplasm]. Putrescine transport via diffusion (extracellular to periplasm), no gene assigned. MetaNetX MNXR103339.
- Alpha-D-Ribose 5-phosphate [extracellular space] ⇌ Alpha-D-Ribose 5-phosphate [periplasm]. Ribose 5-phosphate transport via diffusion (extracellular to periplasm), no gene assigned. MetaNetX MNXR103411.
- Raffinose [extracellular space] ⇌ Raffinose [periplasm]. Raffinose transport transport via diffusion extracellular to periplasm, no gene assigned. MetaNetX MNXR103418.
- Selenate [extracellular space] ⇌ Selenate [periplasm]. Selenate transport via diffusion (extracellular to periplasm), no gene assigned. Rhea 34887, 34888; MetaNetX MNXR104327.
- Shikimate [extracellular space] ⇌ Shikimate [periplasm]. Shikimate transport via diffusion (extracellular to periplasm), no gene assigned. MetaNetX MNXR104394.
- Selenite [extracellular space] ⇌ Selenite [periplasm]. Selenite transport via diffusion (extracellular to periplasm), no gene assigned. Rhea 34891, 34892; MetaNetX MNXR104325.
- Sulfate [extracellular space] ⇌ Sulfate [periplasm]. Sulfate transport via diffusion (extracellular to periplasm), no gene assigned. Rhea 34983, 34984; MetaNetX MNXR104469.
- Sucrose [extracellular space] ⇌ Sucrose [periplasm]. Sucrose transport transport via diffusion (extracellular to periplasm), no gene assigned. MetaNetX MNXR104641.
- Sucrose [periplasm] → Sucrose [cytosol]. Sucrose transport via permease, encoded by k141_106_189. MetaNetX MNXR104641.
- L-Threonine O-3-phosphate [extracellular space] ⇌ L-Threonine O-3-phosphate [periplasm]. Phospho-L-threonine transport via diffusion (extracellular to periplasm), no gene assigned. MetaNetX MNXR104845.
- Trehalose [extracellular space] ⇌ Trehalose [periplasm]. Trehalose transport via diffusion (extracellular to periplasm), no gene assigned. Rhea 17629, 17630; MetaNetX MNXR104933.
- UMP [extracellular space] ⇌ UMP [periplasm]. UMP transport via diffusion (extracellular to periplasm), no gene assigned. Rhea 27926, 27927; MetaNetX MNXR105127.
- Urate [extracellular space] ⇌ Urate [periplasm]. Uric acid transport, no gene assigned.
- Uracil [extracellular space] ⇌ Uracil [periplasm]. Uracil transport via diffusion (extracellular to periplasm), no gene assigned. Rhea 27318, 27319; MetaNetX MNXR105147.
- L-Valine [extracellular space] ⇌ L-Valine [periplasm]. L-valine transport via diffusion (extracellular to periplasm), no gene assigned. Rhea 29703, 29704; MetaNetX MNXR105190.
- D-Xylose [extracellular space] ⇌ D-Xylose [periplasm]. D-xylose transport via diffusion (extracellular to periplasm), no gene assigned. MetaNetX MNXR105270.